Organism: Homo sapiens
Category: Metabolic

Reactions and transport
1. NADH + Dihydroxyacetone phosphate + Hydrogen Ion => NAD + Glycerol 3-phosphate; catalysed by Glycerol-3-phosphate dehydrogenase [NAD(+)], cytoplasmic (GPD1)
2. Eicosanoyl-CoA + Glycerol 3-phosphate => Coenzyme A + LPA(20:0/0:0); catalysed by Glycerol-3-phosphate acyltransferase 1, mitochondrial (GPAM)
3. Nervonoyl-CoA + LPA(20:0/0:0) => Coenzyme A + PA(20:0/24:1(15Z)); catalysed by 1-acyl-sn-glycerol-3-phosphate acyltransferase alpha (AGPAT1)
4. Water + PA(20:0/24:1(15Z)) => DG(20:0/24:1(15Z)/0:0) + Phosphate; catalysed by Phosphatidate phosphatase LPIN1 (LPIN1)
5. Nervonoyl-CoA + DG(20:0/24:1(15Z)/0:0) => Coenzyme A + TG(20:0/24:1(15Z)/24:1(15Z)); catalysed by Diacylglycerol O-acyltransferase 1 (DGAT1)

Linked pathways
Glycolysis via Dihydroxyacetone phosphate

Proteins
Glycerol-3-phosphate acyltransferase 1, mitochondrial (GPAM, Q9HCL2); Glycerol-3-phosphate dehydrogenase [NAD(+)], cytoplasmic (GPD1, P21695); 1-acyl-sn-glycerol-3-phosphate acyltransferase alpha (AGPAT1, Q99943); Diacylglycerol O-acyltransferase 1 (DGAT1, O75907); Phosphatidate phosphatase LPIN1 (LPIN1, Q14693)

Metabolites
Coenzyme A; DG(20:0/24:1(15Z)/0:0); Dihydroxyacetone phosphate; Eicosanoyl-CoA; Glycerol 3-phosphate; Hydrogen Ion; LPA(20:0/0:0); NAD; NADH; Nervonoyl-CoA; PA(20:0/24:1(15Z)); Phosphate; TG(20:0/24:1(15Z)/24:1(15Z)); Water

Summary
A triglyceride (TG, triacylglycerol, TAG, or triacylglyceride) is an ester derived from glycerol and three fatty acids. Triglycerides are the main constituents of body fat in humans and other animals, as well as vegetable fat. They are also present in the blood to enable the bidirectional transference of adipose fat and blood glucose from the liver, and are a major component of human skin oils. (Wikipedia) De novo biosynthesis of triglycerides is also known as the phosphatidic acid pathway, and it is mainly associated with the liver and adipose tissue. All membrane-localized enzymes are coloured dark green in the image. First, dihydroxyacetone phosphate (or glycerone phosphate) from glycolysis is used by the cytosolic enzyme glycerol-3-phosphate dehydrogenase [NAD(+)] to synthesize sn-glycerol 3-phosphate. Second, the mitochondrial outer membrane enzyme glycerol-3-phosphate acyltransferase esterifies an acyl-group to the sn-1 position of sn-glycerol 3-phosphate to form 1-acyl-sn-glycerol 3-phosphate (lysophosphatidic acid or LPA). The next three steps are localized to the endoplasmic reticulum membrane. The enzyme 1-acyl-sn-glycerol-3-phosphate acyltransferase converts LPA into phosphatidic acid (1,2-diacyl-sn-glycerol 3-phosphate) by esterifying an acyl-group to the sn-2 position of the glycerol backbone. Next, magnesium-dependent phosphatidate phosphatase catalyzes the conversion of phosphatidic acid into diacylglycerol. Last, the enzyme diacylglycerol O-acyltransferase synthesizes triacylglycerol from diacylglycerol and a fatty acyl-CoA.

References
PMID 18238778, PMID 21873652, PMID 16214399, PMID 8944226, PMID 24549054, PMID 7772607, PMID 14702039, PMID 17974005

Pathway: De Novo Triacylglycerol Biosynthesis TG(20:0/24:1(15Z)/24:1(15Z)) (SMP0019190, PW020065)